Bordetella_SEED_model (YongNie-PKU/GSMM-models): Phenylalanine, tyrosine and tryptophan biosynthesis
Organism: an organism or community that the file does not name
18 reactions and 25 genes.
The model file names no subsystems; reactions are grouped by the subsystem or pathway that their identifiers have in BiGG, VMH, KEGG or MetaCyc, so a group may be only a fragment of its pathway.

reaction | equation | compartment | EC | gene rule | PMID
rxn01739_c0: ATP:shikimate 3-phosphotransferase | ATP + Shikimate ⇌ ADP + H+ + 3-phosphoshikimate | cytosol_0 | 2.7.1.71 | ASC64804.1 | -
rxn02476_c0: Phosphoenolpyruvate 3 phosphoshikimate 5 O 1 carboxyvinyl transferase | 3-phosphoshikimate + Phosphoenolpyruvate → Phosphate + 5-O--1-Carboxyvinyl-3-phosphoshikimate | cytosol_0 | 2.5.1.19 | unknown gene | -
rxn01255_c0: 5 O 1 Carboxyvinyl 3 phosphoshikimate phosphate lyase chorismate forming | 5-O--1-Carboxyvinyl-3-phosphoshikimate → Phosphate + Chorismate | cytosol_0 | 4.2.3.5 | ASC62785.1 | -
rxn00727_c0: Chorismate pyruvate-lyase (amino-accepting) | L-Glutamine + Chorismate → Pyruvate + L-Glutamate + H+ + Anthranilate | cytosol_0 | 4.1.3.27 | (ASC64349.1 and ASC64350.1) or (ASC65111.1 or ASC63238.1) | -
rxn00791_c0: N 5 Phospho D ribosylanthranilate pyrophosphate phosphoribosyl transferase | Anthranilate + PRPP → PPi + H+ + N-5-phosphoribosyl-anthranilate | cytosol_0 | 2.4.2.18 | ASC64351.1 | -
rxn02508_c0: N-(5-Phospho-beta-D-ribosyl)anthranilate ketol-isomerase | N-5-phosphoribosyl-anthranilate ⇌ 1-(2-carboxyphenylamino)-1-deoxyribulose 5-phosphate | cytosol_0 | 5.3.1.24 | ASC68632.1 | -
rxn02507_c0: 1 2 Carboxyphenylamino 1 deoxy D ribulose 5 phosphate carboxy lyasecyclizing | H+ + 1-(2-carboxyphenylamino)-1-deoxyribulose 5-phosphate → H2O + CO2 + Indoleglycerol phosphate | cytosol_0 | 4.1.1.48 | ASC64352.1 | -
rxn01682_c0: 1S 2R 1 C indol 3 ylglycerol 3 phosphate D glyceraldehyde 3 phosphate lyase | Indoleglycerol phosphate ⇌ Glyceraldehyde3-phosphate + indol | cytosol_0 | 4.1.2.8, 4.2.1.20 | ((ASC63321.1 or ASC65788.1) and (ASC65787.1 or ASC68694.1)) or ASC64797.1 | -
rxn00474_c0: L serine hydro lyase adding indole L tryptophan forming | L-Serine + indol → H2O + L-Tryptophan | cytosol_0 | 4.2.1.122, 4.2.1.20 | ((ASC65788.1 or ASC63321.1) and (ASC68694.1 or ASC65787.1)) or ASC64797.1 | -
rxn00726_c0: chorismate pyruvate lyase amino accepting anthranilate forming | NH3 + Chorismate → H2O + Pyruvate + H+ + Anthranilate | cytosol_0 | 4.1.3.27 | (ASC64350.1 and ASC64349.1) or (ASC63238.1 or ASC65111.1) | -
rxn01740_c0: Shikimate NADP plus 3 oxidoreductase | NADP + Shikimate ⇌ NADPH + H+ + 3-Dehydroshikimate | cytosol_0 | 1.1.1.25, 1.1.1.282 | ASC64136.1 or ASC65225.1 or ASC66265.1 | -
rxn01270_c0: L arogenate 2 oxoglutarate aminotransferase | Oxaloacetate + Pretyrosine ⇌ L-Aspartate + Prephenate | cytosol_0 | 2.6.1.57, 2.6.1.78 | ASC63165.1 | -
rxn01268_c0: Prephenate:NAD+ oxidoreductase(decarboxylating) | NAD + Prephenate → NADH + CO2 + p-hydroxyphenylpyruvate | cytosol_0 | 1.3.1.12 | ASC63164.1 | -
rxn01269_c0: Prephenate:NADP+ oxidoreductase(decarboxylating) | NADP + Prephenate → NADPH + CO2 + p-hydroxyphenylpyruvate | cytosol_0 | 1.3.1.13 | ASC63164.1 | -
rxn01000_c0: prephenate hydro lyase decarboxylating phenylpyruvate forming | H+ + Prephenate ⇌ H2O + CO2 + Phenylpyruvate | cytosol_0 | 4.2.1.51, 4.2.1.91 | ASC67208.1 or ASC63166.1 | -
rxn01332_c0: Phosphoenolpyruvate D erythrose 4 phosphate C 1 carboxyvinyltransferase phosphate hydrolysing 2 carboxy 2 oxoethyl forming | H2O + Phosphoenolpyruvate + D-Erythrose4-phosphate → Phosphate + DAHP | cytosol_0 | 2.5.1.54, 4.1.2.15 | unknown genes and (ASC62998.1 or ASC67681.1) | -
rxn02212_c0: 2 Dehydro 3 deoxy D arabino heptonate 7 phosphate phosphate lyase cyclyzing | DAHP → Phosphate + 5-Dehydroquinate | cytosol_0 | 4.2.3.4 | ASC64805.1 | -
rxn02213_c0: 3-Dehydroquinate hydro-lyase | 5-Dehydroquinate → H2O + 3-Dehydroshikimate | cytosol_0 | 4.2.1.10 | ASC64126.1 | -

Genes: ASC63321.1, ASC65788.1, ASC65787.1, ASC68694.1, ASC64797.1, ASC64804.1, ASC63164.1, ASC64805.1, ASC64349.1, ASC64350.1, ASC65111.1, ASC63238.1, ASC64136.1, ASC65225.1, ASC66265.1, ASC67208.1, ASC63166.1, ASC62785.1, ASC63165.1, ASC68632.1, ASC64351.1, ASC64126.1, ASC62998.1, ASC67681.1, ASC64352.1